Carbon fixation in photosynthetic organisms in Shigella dysenteriae Sd197
Subsystem of Shigella dysenteriae Sd197_GCF_000012005.1.seed (wupeng1998/PEAR), a genome-scale metabolic model of Shigella dysenteriae Sd197. It holds 3 reactions and 3 genes.
The model file names no subsystems; reactions are grouped by the subsystem or pathway that their identifiers have in BiGG, VMH, KEGG or MetaCyc, so a group may be only a fragment of its pathway.

1. Sedoheptulose 1,7-bisphosphate D-glyceraldehyde-3-phosphate-lyase (rxn01334_c0), EC 4.1.2.-, 4.1.2.13
   Sedoheptulose 1,7-bisphosphate <=> Glycerone-phosphate + D-Erythrose4-phosphate  (cytosol)
   Genes: WP_000129551.1 or fbaA

2. D-Fructose 6-phosphate:D-glyceraldehyde-3-phosphate glycolaldehyde transferase (rxn00785_c0), EC 2.2.1.1
   D-fructose-6-phosphate + Glyceraldehyde3-phosphate <=> D-Xylulose5-phosphate + D-Erythrose4-phosphate  (cytosol)
   Genes: WP_000098596.1

3. D-fructose-6-phosphate D-erythrose-4-phosphate-lyase (adding phosphate, acetyl-phosphate-forming) (rxn15060_c0), EC 4.1.2.22
   6-O-phosphonato-beta-D-fructofuranose + Phosphate => H2O + Acetylphosphate + D-Erythrose4-phosphate  (cytosol)

Genes: WP_000129551.1, fbaA, WP_000098596.1